Lactobacillus apis strain Hma11 (Tjmoutinho/Lactobacillus), a genome-scale metabolic model of Lactobacillus apis: subsystems with one or two reactions
The model file names no subsystems; reactions are grouped by the subsystem or pathway that their identifiers have in BiGG, VMH, KEGG or MetaCyc, so a group may be only a fragment of its pathway.

Limonene and pinene degradation
- H2O + NAD + trans-2-Methyl-5-isopropylhexa-2,5-dienal <=> NADH + 2 H+ + trans-2-Methyl-5-isopropylhexa-2,5-dienoic acid in the cytosol. trans-2-Methyl-5-isopropylhexa-2,5-dienal dehydrogenase (EC 1.2.1.-), encoded by 303541_._3_._peg_._1535.
- H2O + NAD + cis-2-Methyl-5-isopropylhexa-2,5-dienal <=> NADH + 2 H+ + cis-2-Methyl-5-isopropylhexa-2,5-dienoic acid in the cytosol. cis-2-Methyl-5-isopropylhexa-2,5-dienal dehydrogenase (EC 1.2.1.-), encoded by 303541_._3_._peg_._1535.

Methane metabolism
- ATP + D-fructose-6-phosphate <=> ADP + H+ + D-fructose-1,6-bisphosphate in the cytosol. ATP:D-fructose-6-phosphate 1-phosphotransferase (EC 2.7.1.11), encoded by 303541_._3_._peg_._795 or (303541_._3_._peg_._1586 or 303541_._3_._peg_._1587).
- D-fructose-1,6-bisphosphate <=> Glycerone-phosphate + Glyceraldehyde3-phosphate in the cytosol. D-fructose-1,6-bisphosphate D-glyceraldehyde-3-phosphate-lyase (glycerone-phosphate-forming) (EC 4.1.2.13), encoded by 303541_._3_._peg_._1121.

(aminomethyl)phosphonate degradation
- H2O + PPi => 2 Phosphate + H+ in the cytosol. diphosphate phosphohydrolase (EC 3.6.1.1), encoded by 303541_._3_._peg_._832.

Vitamin B6 metabolism
- H2O + NAD + D-Erythrose4-phosphate => NADH + 2 H+ + 4-Phosphoerythronate in the cytosol. D-erythrose 4-phosphate:NAD+ oxidoreductase (EC 1.2.1.72), encoded by 303541_._3_._peg_._1510 or 303541_._3_._peg_._619.
- L-Glutamine + Glyceraldehyde3-phosphate + D-Ribulose5-phosphate => 3 H2O + Phosphate + Pyridoxal phosphate + L-Glutamate + H+ in the cytosol. Pyridoxal 5-phosphate synthase, no gene assigned.

beta-Alanine metabolism
- H2O + N-Acetyl-beta-alanine <=> Acetate + beta-Alanine in the cytosol. N-Acetyl-beta-alanine amidohydrolase (EC 3.5.1.21), encoded by 303541_._3_._peg_._1476.

Phosphonate and phosphinate metabolism
- CTP + Ciliatine <=> PPi + H+ + CMPciliatine in the cytosol. CTP:ethanolamine-phosphate cytidylyltransferase (EC 2.7.7.14), encoded by 303541_._3_._peg_._1074.

Taurine and hypotaurine metabolism
- ATP + Acetate <=> ADP + Acetylphosphate in the cytosol. ATP:acetate phosphotransferase (EC 2.7.2.1, 2.7.2.15), encoded by 303541_._3_._peg_._666.
- Phosphate + Acetyl-CoA <=> CoA + Acetylphosphate in the cytosol. acetyl-CoA:phosphate acetyltransferase (EC 2.3.1.8), encoded by 303541_._3_._peg_._633.

pyruvate fermentation to opines
- H2O + NAD + beta-Alanopine <=> NADH + Pyruvate + H+ + beta-Alanine in the cytosol. N-(D-1-carboxyethyl)-beta-alanine:NAD+ oxidoreductase (beta-alanine-forming) (EC 1.5.1.26), encoded by 303541_._3_._peg_._924.

Fatty Acid Degradation
- 2 Acetyl-CoA <=> CoA + Acetoacetyl-CoA in the cytosol. Acetyl-CoA:acetyl-CoA C-acetyltransferase (EC 2.3.1.9), encoded by 303541_._3_._peg_._546 or 303541_._3_._peg_._546.

poly(ribitol phosphate) wall teichoic acid biosynthesis I (B. subtilis)
- UDP-N-acetyl-D-mannosamine + Undecaprenyl diphospho N-acetyl-glucosamine <=> UDP + N-Acetyl-beta-D-mannosaminyl-1,4-N-acetyl-D- glucosaminyldiphosphoundecaprenol in the cytosol. UDP-N-acetyl-D-mannosamine:N-acetyl-beta-D-glucosaminyldiphosphoundecaprenol beta-1,4-N-acetylmannosaminyltransferase (EC 2.4.1.187), encoded by 303541_._3_._peg_._414.

fructan biosynthesis
- 2 Sucrose <=> D-Glucose + 1F-beta-D-Fructosylsucrose in the cytosol. sucrose:sucrose 1'-beta-D-fructosyltransferase (EC 2.4.1.99), encoded by 303541_._3_._peg_._416.

glycerol degradation I
- Glycerol [cytosol] <=> Glycerol [extracellular]. glycerol transport in/out via diffusion reversible, encoded by 303541_._3_._peg_._915.

citrate lyase activation
- ATP + Dephospho-CoA <=> Adenine + 2'-(5''-triphosphoribosyl)-3'-dephospho-CoA in the cytosol. ATP:3'-dephospho-CoA 5-triphosphoribosyltransferase (EC 2.4.2.52, 2.7.8.25), encoded by 303541_._3_._peg_._701.

Clavulanic acid biosynthesis
- L-Arginine + Glyceraldehyde3-phosphate <=> Phosphate + H+ + L-N2-(2-Carboxyethyl)arginine in the cytosol. rxn03762 (EC 2.5.1.66), encoded by 303541_._3_._peg_._1343.

Riboflavin metabolism
- ATP + Riboflavin <=> ADP + FMN + H+ in the cytosol. ATP:riboflavin 5'-phosphotransferase (EC 2.7.1.26), encoded by 303541_._3_._peg_._950 and 303541_._3_._peg_._950.
- ATP + FMN => PPi + FAD in the cytosol. ATP:FMN adenylyltransferase (EC 2.7.7.2), encoded by 303541_._3_._peg_._950 and 303541_._3_._peg_._950.

Carbon fixation in photosynthetic organisms
- Sedoheptulose 1,7-bisphosphate <=> Glycerone-phosphate + D-Erythrose4-phosphate in the cytosol. Sedoheptulose 1,7-bisphosphate D-glyceraldehyde-3-phosphate-lyase (EC 4.1.2.-, 4.1.2.13), encoded by 303541_._3_._peg_._1121.
- Phosphate + D-fructose-6-phosphate => H2O + Acetylphosphate + D-Erythrose4-phosphate in the cytosol. D-fructose-6-phosphate D-erythrose-4-phosphate-lyase (adding phosphate; acetyl-phosphate-forming) (EC 4.1.2.22), encoded by 303541_._3_._peg_._478.

Histidine metabolism
- H2O + Anserine <=> beta-Alanine + 1-Methylhistidine in the cytosol. beta-Alanyl-N(pai)-methyl-L-histidine hydrolase (EC 3.4.13.20, 3.4.13.5), encoded by 303541_._3_._peg_._431.
- L-Glutamate + 5-Formiminotetrahydrofolate <=> Tetrahydrofolate + N-Formimino-L-glutamate in the cytosol. 5-Formiminotetrahydrofolate:L-glutamate N-formiminotransferase (EC 2.1.2.5), encoded by 303541_._3_._peg_._1014.

Synthesis and degradation of ketone bodies
- H2O + Acetyl-CoA + Acetoacetyl-CoA => CoA + H+ + HMG-CoA in the cytosol. acetyl-CoA:acetoacetyl-CoA C-acetyltransferase (thioester-hydrolysing, carboxymethyl-forming) (EC 2.3.3.10, 4.1.3.5), encoded by 303541_._3_._peg_._548.

Ether lipid metabolism
- CMP + 2 H+ + Plasmenylethanolamine <=> CDPethanolamine + 1-Alkenyl-2-acylglycerol in the cytosol. rxn07261 (EC 2.7.8.1), encoded by 303541_._3_._peg_._738.
- CDPethanolamine + 1-Alkyl-2-acylglycerol <=> CMP + 2 H+ + 1-Alkyl-2-acylglycerophosphoethanolamine in the cytosol. CDPethanolamine:1-alkyl-2-acylglycerol ethanolaminephosphotransferase (EC 2.7.8.1), encoded by 303541_._3_._peg_._738.

superpathway of chorismate metabolism
- H2O + GTP => Formate + H+ + 7,8-Dihydroneopterin 3'-triphosphate in the cytosol. GTP 7,8-8,9-dihydrolase (EC 3.5.4.16), encoded by 303541_._3_._peg_._1530.
- 1-4-Dihydroxy-2-naphthoate + Farnesylfarnesylgeraniol => CO2 + PPi + 2-Demethylmenaquinol 8 in the cytosol. 1,4-dihydroxy-2-naphthoate octaprenyltransferase (EC 2.5.1.74), no gene assigned.

Polycyclic aromatic hydrocarbon degradation
- H2O + NAD + 1-Hydroxy-2-naphthaldehyde <=> NADH + 2 H+ + 1-Hydroxy-2-naphthoate in the cytosol. rxn03921 (EC 1.2.1.-), encoded by 303541_._3_._peg_._1535.
- H2O + NAD + o-Formylbenzoic acid <=> NADH + 2 H+ + Phthalate in the cytosol. 2-formylbenzoate:NAD+ oxidoreductase (EC 1.2.1.78), encoded by 303541_._3_._peg_._1535.

Lysine degradation
- 2-Oxo-6-aminocaproate => H2O + H+ + delta1-Piperideine-2-carboxylate in the cytosol. 6-Amino-2-oxohexanoate cyclation, no gene assigned.
- H2O + NADP + Lysopine <=> NADPH + Pyruvate + L-Lysine + H+ in the cytosol. N2-(D-1-carboxylethyl)-L-lysine:NADP+ oxidoreductase (L-lysine-forming) (EC 1.5.1.16), encoded by 303541_._3_._peg_._203.

Flavone and flavonol biosynthesis
- S-Adenosyl-L-methionine + Apigenin <=> S-Adenosyl-homocysteine + H+ + Acacetin in the cytosol. S-Adenosyl-L-methionine:5,7,4'-trihydroxyflavone 4'-O-methyltransferase (EC 2.1.1.75), encoded by 303541_._3_._peg_._973.

Butanoate metabolism
- ACTN <=> (S)-Acetoin in the cytosol. (R)-Acetoin racemase (EC 5.1.2.4), encoded by 303541_._3_._peg_._1009.

Streptomycin biosynthesis
- ATP + Streptomycin <=> ADP + Streptomycin 6-phosphate in the cytosol. ATP:streptomycin 6-phosphotransferase (EC 2.7.1.72), encoded by 303541_._3_._peg_._1586 or 303541_._3_._peg_._1587.

rubber biosynthesis
- Isopentenyldiphosphate + Farnesyldiphosphate => PPi + H+ + trans,trans,cis-Geranylgeranyl diphosphate in the cytosol. Farnesyl diphosphate:Isopentenyl diphosphate farnesyl cistransferase (EC 2.5.1.-), encoded by 303541_._3_._peg_._962.

Nitrogen metabolism
- H2O + NADP + Nitrite <=> NADPH + H+ + Nitrate in the cytosol. nitrite:NADP+ oxidoreductase (EC 1.7.1.2, 1.7.1.3), encoded by 303541_._3_._peg_._1517.

sophoraflavanone G biosynthesis
- DMAPP + Leachianone G <=> PPi + H+ + Sophoraflavanone G in the cytosol. dimethylallyl-diphosphate:leachianone-G 2''-dimethylallyltransferase (EC 2.5.1.71), encoded by 303541_._3_._peg_._1053.

heterolactic fermentation
- NAD + 6-Phospho-D-gluconate <=> NADH + CO2 + D-Ribulose5-phosphate in the cytosol. rxn11040 (EC 1.1.1.343, 1.1.1.44), encoded by 303541_._3_._peg_._1595.

Tryptophan metabolism
- H2O + NADP + 5-(2'-Formylethyl)-4,6-dihydroxypicolinate <=> NADPH + 2 H+ + 5-(2'-Carboxyethyl)-4,6-dihydroxypicolinate in the cytosol. rxn03366 (EC 1.2.1.-), encoded by 303541_._3_._peg_._1535.
- H2O + NAD + 5-(2'-Formylethyl)-4,6-dihydroxypicolinate <=> NADH + 2 H+ + 5-(2'-Carboxyethyl)-4,6-dihydroxypicolinate in the cytosol. rxn03365 (EC 1.2.1.-), encoded by 303541_._3_._peg_._1535.

ATP biosynthesis
- ADP [cytosol] + Phosphate [cytosol] + 4 H+ [extracellular] <=> H2O [cytosol] + ATP [cytosol] + 3 H+ [cytosol]. F(1)-ATPase (EC 3.6.3.14, 7.1.2.2), encoded by 303541_._3_._peg_._705 and 303541_._3_._peg_._706 and 303541_._3_._peg_._707 and 303541_._3_._peg_._708 and 303541_._3_._peg_._709.

D-Alanine metabolism
- L-Alanine <=> D-Alanine in the cytosol. alanine racemase (EC 5.1.1.1), encoded by 303541_._3_._peg_._1319 or 303541_._3_._peg_._337.
- ATP + 2 D-Alanine => ADP + Phosphate + H+ + Ala-Ala in the cytosol. D-AlanineD-Alanine ligase (ADP-forming) (EC 6.3.2.4), no gene assigned.

Citrate cycle (TCA cycle)
- L-Malate <=> H2O + Fumarate in the cytosol. (S)-malate hydro-lyase (fumarate-forming) (EC 4.2.1.2), encoded by 303541_._3_._peg_._909.

Lipopolysaccharide biosynthesis
- CTP + KDO => PPi + H+ + CMP-KDO in the cytosol. CTP:3-deoxy-D-manno-octulosonate cytidylyltransferase (EC 2.7.7.38), encoded by 303541_._3_._peg_._961.

superpathway of methylglyoxal degradation
- D-Lactate + Ubiquinone-8 => Pyruvate + Ubiquinol-8 in the cytosol. D-lactate dehydrogenase (EC 1.1.-.-, 1.1.2.4, 1.1.5.-), encoded by 303541_._3_._peg_._205 or 303541_._3_._peg_._396.

Carotenoid biosynthesis
- Violaxanthin <=> Neoxanthin in the cytosol. violaxanthin-neoxanthin isomerase (epoxide-opening) (EC 5.3.99.9), encoded by 303541_._3_._peg_._1201 or 303541_._3_._peg_._1436.
- 9'-cis-Neoxanthin <=> 9-cis-Violaxanthin in the cytosol. violaxanthin-neoxanthin isomerase (epoxide-opening) (EC 5.3.99.9), encoded by 303541_._3_._peg_._1201 or 303541_._3_._peg_._1436.

Cyanoamino acid metabolism
- (Z)-Phenylacetaldehyde oxime <=> H2O + Benzyl cyanide in the cytosol. (Z)-phenylacetaldehyde-oxime hydro-lyase (EC 4.99.1.7), encoded by 303541_._3_._peg_._1319.

Glycerolipid metabolism
- ATP + Glycerol <=> ADP + H+ + Glycerol-3-phosphate in the cytosol. ATP:glycerol 3-phosphotransferase (EC 2.7.1.30), encoded by 303541_._3_._peg_._1501.
- H2O + DGDG <=> Galactose + MGDG in the cytosol. Digalactosyl-diacylglycerol galactohydrolase (EC 3.2.1.22), encoded by 303541_._3_._peg_._230.

Ascorbate and aldarate metabolism
- Phosphate + H+ + GDP-L-galactose <=> GDP + L-Galactose 1-phosphate in the cytosol. rxn07493 (EC 2.7.7.-, 2.7.7.69), encoded by 303541_._3_._peg_._814.

Glycosphingolipid biosynthesis - ganglio series
- CMP-N-acetylneuraminate + GM3 <=> CMP + H+ + GD3 in the cytosol. CMP-N-acetylneuraminate:alpha-N-acetylneuraminyl-2,3-beta-D-galactoside alpha-2,8-N-acetylneuraminyltransferase (EC 2.4.99.8), encoded by 303541_._3_._peg_._1022.

Benzoate degradation
- H+ + 4-Carboxymuconolactone => CO2 + 3-oxoadipate-enol-lactone in the cytosol. 4-Carboxymuconolactone carboxy-lyase (EC 4.1.1.44), encoded by 303541_._3_._peg_._1431 or 303541_._3_._peg_._930.
- H2O + NAD + CO2 + Quinol => NADH + O2 + 2 H+ + 4-Hydroxybenzoate in the cytosol. 4-hydroxybenzoate,NADH:oxygen oxidoreductase (1-hydroxylating, decarboxylating) (EC 1.14.13.64), no gene assigned.

L-lysine biosynthesis V
- NADPH + H+ + N2-Acetyl-L-aminoadipyl-delta-phosphate => NADP + Phosphate + N2-Acetyl-L-aminoadipate semialdehyde in the cytosol. rxn04658 (EC 1.2.1.-), encoded by 303541_._3_._peg_._1535.

Drug metabolism - other enzymes
- H2O + H+ + 5'-Deoxy-5-fluorocytidine <=> NH3 + Doxifluridine in the cytosol. 5'-deoxy-5-fluorocytidine aminohydrolase (EC 3.5.4.5), encoded by 303541_._3_._peg_._1025.

C5-Branched dibasic acid metabolism
- CO2 + 2-Oxobutyrate <=> H+ + Methyloxaloacetate in the cytosol. methyloxaloacetate carboxy-lyase (2-oxobutanoate-forming) (EC 4.1.1.3), encoded by 303541_._3_._peg_._862.

Tyrosine metabolism
- O2 + 2 p-hydroxyphenylpyruvate <=> 2 CO2 + 2 4-Hydroxyphenylacetate in the cytosol. 4-Hydroxyphenylpyruvate:oxygen oxidoreductase (decarboxylating) (EC 1.2.3.13), encoded by 303541_._3_._peg_._1596.

sedoheptulose bisphosphate bypass
- ATP + Sedoheptulose7-phosphate <=> ADP + H+ + Sedoheptulose 1,7-bisphosphate in the cytosol. ATP:Sedoheptulose 7-phosphate 1-phosphotransferase (EC 2.7.1.11), encoded by 303541_._3_._peg_._795 or (303541_._3_._peg_._1586 or 303541_._3_._peg_._1587).

pentose phosphate pathway (oxidative branch) I
- NADP + D-glucose-6-phosphate <=> NADPH + H+ + 6-phospho-D-glucono-1-5-lactone in the cytosol. D-glucose-6-phosphate:NADP+ 1-oxidoreductase (EC 1.1.1.363, 1.1.1.49), encoded by 303541_._3_._peg_._1145.

Fatty acid biosynthesis
- CoA + CO2 + Acetoacetyl-ACP => Acetyl-CoA + Malonyl-acyl-carrierprotein- in the cytosol. FabH (EC 2.3.1.180), no gene assigned.
- ocdca + ACP => H2O + Octadecanoyl-ACP in the cytosol. fatty-acyl-ACP hydrolase (EC 3.1.2.14), no gene assigned.

L-isoleucine degradation I
- NAD + CoA + 3MOP => NADH + CO2 + 2-Methylbutyryl-CoA in the cytosol. (S)-3-methyl-2-oxopentanoate:NAD+ 2-oxidoreductase (CoA-methylbutanoylating) (EC 1.2.1.-, 1.2.1.25), no gene assigned.

glycine betaine biosynthesis IV (from glycine)
- S-Adenosyl-homocysteine + H+ + BET => S-Adenosyl-L-methionine + Dimethylglycine in the cytosol. S-adenosyl-L-methionine:N,N-dimethylglycine N-methyltransferase (EC 2.1.1.-, 2.1.1.157, 2.1.1.161), no gene assigned.
- S-Adenosyl-homocysteine + H+ + Dimethylglycine => S-Adenosyl-L-methionine + Sarcosine in the cytosol. S-adenosyl-L-methionine:sarcosine N-methyltransferase (EC 2.1.1.-, 2.1.1.156, 2.1.1.157), no gene assigned.

enterobacterial common antigen biosynthesis
- UDP-N-acetylglucosamine + Undecaprenylphosphate => UMP + Undecaprenyl diphospho N-acetyl-glucosamine in the cytosol. UDP-N-acetyl-D-glucosamine:undecaprenyl-phosphate N-acetyl-D-glucosamine phosphotransferase (EC 2.7.8.33), no gene assigned.

L-leucine degradation I
- NAD + CoA + 4MOP => NADH + CO2 + Isovaleryl-CoA in the cytosol. 4-methyl-2-oxopentanoate:NAD+ oxidoreductase (CoA-mehtylpropanoylating) (EC 1.2.1.25), no gene assigned.